Pyrimidine metabolism in an organism or community that the file does not name
Subsystem of tarmodelspombe (hongzhonglu/AlphaGEM), a genome-scale metabolic model of an organism or community that the file does not name. It holds 54 reactions and 39 genes.

- 2 ATP + bicarbonate + H2O + L-glutamine → 2 ADP + carbamoyl phosphate + 2 H+ + L-glutamate + phosphate in the cytosol. carbamoyl-phosphate synthase (glutamine-hydrolysing) (EC 2.1.3.2, 6.3.5.5), encoded by Q09794 and O94313 and O60060.
- carbamoyl phosphate + L-aspartate → H+ + N-carbamoyl-L-aspartate + phosphate in the cytosol. aspartate carbamoyltransferase (EC 2.1.3.2, 6.3.5.5), encoded by Q09794.
- (S)-dihydroorotate + H2O ⇌ H+ + N-carbamoyl-L-aspartate in the cytosol. dihydroorotase (EC 3.5.2.3), encoded by Q9UTI0. PMID 2897615.
- dCMP + H+ + H2O ⇌ ammonium + dUMP in the cytosol. dCMP deaminase (EC 3.5.4.12), encoded by O43012.
- 5,10-methylenetetrahydrofolate + dUMP → dihydrofolic acid + dTMP in the cytosol. thymidylate synthase (EC 2.1.1.45), encoded by Q9UTI7.
- ATP + dTMP → ADP + dTDP in the cytosol. dTMP kinase (EC 2.7.4.9), encoded by Q9UU88 or P36590 or P33075 or O59771 or Q10242.
- ATP + dTDP → ADP + dTTP in the cytosol. nucleoside diphosphate kinase (EC 2.7.4.6), encoded by P49740.
- dTMP + H2O → phosphate + thymidine in the cytosol. 5'-nucleotidase (dTMP), encoded by P87242.
- ATP + thymidine → ADP + dTMP + H+ in the cytosol. thymidine kinase (ATP:thymidine), no gene assigned.
- ATP + dUMP → ADP + dUDP in the cytosol. uridylate kinase (dUMP) (EC 2.7.4.14), encoded by P33075 or Q9UU88 or P36590 or O59771.
- ATP + dUDP ⇌ ADP + dUTP in the cytosol. nucleoside diphosphate kinase (EC 2.7.4.6), encoded by P49740.
- dUTP + H2O → diphosphate + dUMP + H+ in the cytosol. dUTP diphosphatase (EC 3.6.1.23), encoded by Q9UU89 or Q9P6Q5.
- dUMP + H2O → 2'-deoxyuridine + phosphate in the cytosol. 5'-nucleotidase (dUMP), no gene assigned.
- 2'-deoxyuridine + ATP → ADP + dUMP + H+ in the cytosol. deoxyuridine kinase (ATP:deoxyuridine), no gene assigned.
- (S)-dihydroorotate + fumarate → orotate + succinate in the cytosol. dihydoorotic acid dehydrogenase (EC 1.3.98.1), encoded by O94467 or P32747. PMID 1409592.
- diphosphate + orotidine 5'-(dihydrogen phosphate) ⇌ orotate + PRPP in the cytosol. orotate phosphoribosyltransferase (EC 2.4.2.10), encoded by O94331.
- PRPP + uracil → diphosphate + UMP in the cytosol. uracil phosphoribosyltransferase (EC 2.4.2.9), encoded by Q9HE15 or Q9US43 or O13867.
- ATP + UMP → ADP + UDP in the cytosol. UMP kinase (EC 2.7.4.14), encoded by P33075 or Q9UU88 or P36590 or O59771.
- H2O + UDP → H+ + phosphate + UMP in the cytosol. nucleoside diphosphatase (EC 3.6.1.5), encoded by Q9USP2. PMID 10409709.
- H2O + UDP → H+ + phosphate + UMP in the Golgi apparatus. nucleoside diphosphatase (EC 3.6.1.42), encoded by Q9UT35.
- ATP + UDP → ADP + UTP in the cytosol. nucleoside-diphosphate kinase (ATP:UDP) (EC 2.7.4.6), encoded by P49740.
- ATP + H2O + L-glutamine + UTP → ADP + CTP + 2 H+ + L-glutamate + phosphate in the cytosol. CTP synthase (glutamine) (EC 6.3.4.2), encoded by O42644.
- CTP + H2O → CDP + H+ + phosphate in the cytosol. nucleoside triphosphatase (EC 3.6.1.5), encoded by Q9USP2.
- CDP + H2O → CMP + H+ + phosphate in the cytosol. nucleoside diphosphatase (EC 3.6.1.5), encoded by Q9USP2.
- ATP + CDP → ADP + CTP in the cytosol. nucleoside diphosphate kinase (EC 2.7.4.6), encoded by P49740.
- CTP + H+ + TRX1 → dCTP + H2O + TRX1 disulphide in the cytosol. ribonucleoside-triphosphate reductase (CTP), encoded by Q9P7L1 or O14463. alternative MetaNetX ID MNXR137378 (PR #220) | model.S(601,742) curated (PR #222)
- dCTP + H+ + H2O → ammonium + dUTP in the cytosol. dCTP deaminase (EC 3.5.4.12), encoded by O43012.
- CDP + H+ + TRX1 → dCDP + H2O + TRX1 disulphide in the cytosol. ribonucleotide reductase (EC 1.17.4.1), encoded by P36602 or P36603. alternative MetaNetX ID MNXR137339 (PR #220) | model.S(601,747) curated (PR #222)
- ATP + dCDP → ADP + dCTP in the cytosol. nucleoside diphosphate kinase (EC 2.7.4.6), encoded by P49740.
- ATP + dCMP ⇌ ADP + dCDP in the cytosol. cytidylate kinase (dCMP), encoded by P33075 or Q9UU88 or P36590 or O59771.
- ammonium + ATP + UTP → ADP + CTP + 2 H+ + phosphate in the cytosol. CTP synthase (NH3) (EC 6.3.4.2), encoded by O42644.
- H2O + UTP → H+ + phosphate + UDP in the cytosol. nucleoside triphosphatase (EC 3.6.1.5), encoded by Q9USP2. PMID 10409709.
- H+ + UTP + TRX1 → dUTP + H2O + TRX1 disulphide in the cytosol. ribonucleoside-triphosphate reductase (UTP), encoded by Q9P7L1 or O14463. alternative MetaNetX ID MNXR137379 (PR #220) | model.S(601,744) curated (PR #222)
- H+ + orotidine 5'-(dihydrogen phosphate) → CO2 + UMP in the cytosol. orotidine-5'-phosphate decarboxylase (EC 4.1.1.23), encoded by P14965.
- CDP + H+ + TRX1 → dCDP + H2O + TRX1 disulphide in the nucleus. ribonucleotide reductase (EC 1.17.4.1), encoded by P36602 or P36603. alternative MetaNetX ID MNXR137339 (PR #220) | model.S(607,748) curated (PR #222)
- ATP + UMP → ADP + UDP in the nucleus. UMP kinase (EC 2.7.4.14), encoded by P33075 or Q9UU88 or P36590 or O59771.
- ATP + dUMP → ADP + dUDP in the nucleus. uridylate kinase (dUMP) (EC 2.7.4.14), encoded by P33075 or Q9UU88 or P36590 or O59771.
- dCMP + H2O → deoxycytidine + phosphate in the cytosol. 5'-nucleotidase (dCMP), encoded by P87242.
- deoxycytidine + H+ + H2O → 2'-deoxyuridine + ammonium in the cytosol. deoxycytidine deaminase (EC 3.5.4.5), encoded by Q09190.
- CMP + H2O → cytosine + ribose-5-phosphate in the cytosol. CMP nucleosidase, no gene assigned.
- cytosine + H+ + H2O → ammonium + uracil in the cytosol. cytosine deaminase (EC 3.5.4.1), encoded by O59834.
- ribose-5-phosphate + uracil ⇌ H2O + pseudouridine 5'-phosphate in the cytosol. yUMP synthetase (EC 5.4.99.-, 5.4.99.25, 5.4.99.44, 5.4.99.45), encoded by Q9UTB3 or O59721 or O94396 or O94295.
- phosphate + uridine ⇌ alpha-D-ribose 1-phosphate(2-) + uracil in the cytosol. pyrimidine-nucleoside phosphorylase (uracil), no gene assigned.
- ATP + CMP → ADP + CDP in the cytosol. cytidylate kinase (CMP), encoded by P33075 or Q9UU88 or P36590 or O59771.
- H2O + uridine 2'-phosphate → phosphate + uridine in the cytosol. alkaline phosphatase (EC 3.1.3.-), no gene assigned. added after the Biolog update (PR #149); rhea:37355;uridine 2'-phosphate_P Source
- ATP + uridine → ADP + H+ + UMP in the cytosol. uridine kinase (ATP:uridine) (EC 2.7.1.48), encoded by O74427.
- GTP + uridine → GDP + H+ + UMP in the cytosol. uridine kinase (GTP:uridine) (EC 2.7.1.48), encoded by O74427.
- H2O + uridine → D-ribose + uracil in the cytosol. uridine hydrolase (EC 3.2.2.3), encoded by Q9HGL1 or Q9P6J4 or Q10314. PMID 23670538.
- H2O + 3'-UMP → phosphate + uridine in the cytosol. Uridine 3'-monophosphate phosphohydrolase (EC 3.1.3.6), no gene assigned. added after the Biolog update (PR #149); rhea:27890;3'-UMP_P Source
- H2O + cytidine 2'-phosphate → cytidine + phosphate in the cytosol. alkaline phosphatase (EC 3.1.3.-), no gene assigned. added after the Biolog update (PR #149); rhea:37351;cytidine 2'-phosphate_P Source
- cytidine + H+ + H2O → ammonium + uridine in the cytosol. cytidine deaminase (EC 3.5.4.5), encoded by Q09190.
- cytidine + GTP → CMP + GDP + H+ in the cytosol. cytidine kinase (GTP) (EC 2.7.1.48), encoded by O74427.
- H2O + thymidine 3'-monophosphate → phosphate + thymidine in the cytosol. deoxynucleotide 3'-phosphatase (EC 3.1.3.34), no gene assigned. added after the Biolog update (PR #149); rhea:37247;thymidine 3'-monophosphate_P Source
- H2O + thymidine 5'-monophosphate → phosphate + thymidine in the cytosol. nucleotide-specific phosphatase (thymidine 5'-monophosphate), no gene assigned. added after the Biolog update (PR #149); thymidine 5'-monophosphate_P Source

Genes: Q09794, O94313, O60060, O42644, Q09190, O74427, O59834, O43012, Q9UTI0, Q9UU88, P36590, P33075, O59771, Q10242, Q9UU89, Q9P6Q5, O94467, P32747, Q9USP2, Q9UT35, P49740, O94331, P14965, Q9P7L1, O14463, P36602, P36603, Q9UTI7, Q9HE15, Q9US43, O13867, Q9UTB3, O59721, O94396, O94295, P87242, Q9HGL1, Q9P6J4, Q10314